nicotine degradation IV in Stanieria cyanosphaera
Subsystem of Stanieria-Cyanosphaera (paromita98/RECONSTRUCTION-OF-GENOME-SCALE-METABOLIC-MODEL), a genome-scale metabolic model of Stanieria cyanosphaera. It holds 20 reactions.

1. UDPglucuronate beta-D-glucuronosyltransferase(acceptor-unspecific) (rxn01697_c0), EC 2.4.1.17
   UDPglucuronate + Estrone <-> UDP + Estrone glucuronide  (cytosol)
   KEGG R02358; MetaNetX MNXR107460

2. UDPglucuronate beta-D-glucuronosyltransferase(acceptor-unspecific) (rxn01721_c0), EC 2.4.1.17
   2 H+ + 2 UDPglucuronate + Bilirubin -> 2 UDP + Bilirubin-bisglucuronoside  (cytosol)
   MetaNetX MNXR107483

3. UDPglucuronate beta-D-glucuronosyltransferase(acceptor-unspecific) (rxn01795_c0), EC 2.4.1.17
   UDPglucuronate + Androsterone <-> UDP + Androsterone glucuronide  (cytosol)
   KEGG R02478; MetaNetX MNXR107535

4. 17beta-hydroxysteroid UDP-glucuronosyltransferase (rxn01812_c0), EC 2.4.1.17
   UDPglucuronate + Testosterone <-> UDP + Testosterone glucuronide  (cytosol)
   KEGG R02502; MetaNetX MNXR107547

5. rxn02078 (rxn02078_c0), EC 2.4.1.17
   H+ + UDPglucuronate + Tretin M -> UDP + Retinoyl glucuronide  (cytosol)
   KEGG R02902; MetaNetX MNXR107814

6. UDPglucuronate beta-D-glucuronosyltransferase(acceptor-unspecific) (rxn02217_c0), EC 2.4.1.17
   UDPglucuronate + Estradiol <-> UDP + Estradiol-17beta 3-glucuronide  (cytosol)
   KEGG R03091; MetaNetX MNXR107942

7. UDPglucuronate beta-D-glucuronosyltransferase(acceptor-unspecific) (rxn03024_c0), EC 2.4.1.17
   UDPglucuronate + Etiocholan-3alpha-ol-17-one <-> UDP + Etiocholan-3alpha-ol-17-one 3-glucuronide  (cytosol)
   KEGG R04352; MetaNetX MNXR108834

8. UDPglucuronate beta-D-glucuronosyltransferase(acceptor-unspecific) (rxn03025_c0), EC 2.4.1.17
   UDPglucuronate + 2-Methoxyestrone <-> UDP + 2-Methoxyestrone 3-glucuronide  (cytosol)
   KEGG R04353; MetaNetX MNXR108835

9. UDPglucuronate beta-D-glucuronosyltransferase(acceptor-unspecific) (rxn03026_c0), EC 2.4.1.17
   UDPglucuronate + 2-Methoxyestradiol-17beta <-> UDP + 2-Methoxy-estradiol-17beta 3-glucuronide  (cytosol)
   KEGG R04354; MetaNetX MNXR108836

10. UDPglucuronate beta-D-glucuronosyltransferase(acceptor-unspecific) (rxn03202_c0), EC 2.4.1.17
   UDPglucuronate + Estriol <-> UDP + 16-Glucuronide-estriol  (cytosol)
   KEGG R04683; MetaNetX MNXR109043

11. UDP-glucuronate beta-D-glucuronosyltransferase (rxn04909_c0), EC 2.4.1.17
   UDPglucuronate + Trichloroethanol <-> UDP + Urochloralic acid  (cytosol)
   KEGG R07106; MetaNetX MNXR110814

12. rxn11787 (rxn11787_c0), EC 2.4.1.17
   UDPglucuronate + SN-38 <-> UDP + SN-38G  (cytosol)
   KEGG R08259; MetaNetX MNXR111814

13. rxn11789 (rxn11789_c0), EC 2.4.1.17
   UDPglucuronate + Codeine <-> UDP + Codeine-6-glucuronide  (cytosol)
   KEGG R08261; MetaNetX MNXR111816

14. rxn11790 (rxn11790_c0), EC 2.4.1.17
   UDPglucuronate + Morphine <-> UDP + Morphine-3-glucuronide  (cytosol)
   KEGG R08262; MetaNetX MNXR111817

15. rxn11791 (rxn11791_c0), EC 2.4.1.17
   UDPglucuronate + Morphine <-> UDP + Morphine-6-glucuronide  (cytosol)
   KEGG R08263; MetaNetX MNXR111818

16. UDPglucuronate beta-D-glucuronosyltransferase (acceptor-unspecific) (rxn14014_c0), EC 2.4.1.17
   UDPglucuronate + ROH <-> UDP + Glucuronide  (cytosol)
   KEGG R01383; MetaNetX MNXR106962

17. UDP-glucuronate glucuronohydrolase (rxn14144_c0), EC 2.4.1.17
   H2O + UDPglucuronate -> UDP + Glucuronate  (cytosol)
   KEGG R08615; MetaNetX MNXR105069

18. UDP-glucuronate glucuronohydrolase (rxn15770_c0), EC 2.4.1.17
   H2O + UDPglucuronate -> UDP + beta-D-Glucuronic acid  (cytosol)

19. R09426 (rxn16263_c0), EC 2.4.1.17
   UDPglucuronate + 4-(Methylnitrosamino)-1-(3-pyridyl)-1-butanol <-> UDP + 4-(Methylnitrosamino)-1-(3-pyridyl)-1-butanol glucuronide  (cytosol)

20. R09427 (rxn16264_c0), EC 2.4.1.17
   H+ + UDPglucuronate + 4-(Methylnitrosamino)-1-(3-pyridyl)-1-butanol <-> UDP + NNAL-N-glucuronide  (cytosol)